Tryptophan metabolism in Alcaligenes faecalis subsp. faecalis NBRC 13111
Subsystem of AGORA 1.03 Alcaligenes faecalis subsp. faecalis NBRC 13111, a genome-scale metabolic model of Alcaligenes faecalis subsp. faecalis NBRC 13111. It holds 17 reactions and 23 genes.

reaction | equation | compartment | EC | gene rule | PMID
5HLTDL: 5-Hydroxy-L-Tryptophan Decarboxy-Lyase | 5-hydroxy-L-tryptophan + H+ => CO2 + serotonin(1+) | cytosol | 4.1.1.28 | g.239717.CDS.3079 | -
5HXKYNDCL: 5-Hydroxykynurenamine Decarboxy-Lyase | 5-hydroxykynurenine + H+ => 5-Hydroxykynurenamine + CO2 | cytosol | 4.1.1.28 | g.239717.CDS.3079 | -
ACACT1r: Acetyl Coenzyme A C-Acetyltransferase | 2 Acetyl-CoA <=> Acetoacetyl-CoA + CoA | cytosol | 2.3.1.9 | (g.239717.CDS.868 or g.239717.CDS.3593 or g.239717.CDS.2007 or g.239717.CDS.2582 or g.239717.CDS.230 or g.239717.CDS.752 or g.239717.CDS.1088) or (g.239717.CDS.3593 or g.239717.CDS.3055 or g.239717.CDS.868 or g.239717.CDS.2007 or g.239717.CDS.2582 or g.239717.CDS.230 or g.239717.CDS.752) | -
ANS: anthranilate synthase | chorismate + L-glutamine => anthranilate + L-glutamate(1-) + H+ + pyruvate | cytosol | 4.1.3.27 | (g.239717.CDS.3437 and g.239717.CDS.3528) or g.239717.CDS.1264 | -
ANPRT: anthranilate phosphoribosyltransferase | anthranilate + 5-Phospho-alpha-D-ribose 1-diphosphate => Diphosphate + N-(5-Phospho-D-ribosyl)anthranilate | cytosol | 2.4.2.18 | g.239717.CDS.3652 | -
PRAI: phosphoribosylanthranilate isomerase | N-(5-Phospho-D-ribosyl)anthranilate <=> 1-(2-Carboxyphenylamino)-1-deoxy-D-ribulose 5-phosphate | cytosol | 5.3.1.24 | g.239717.CDS.898 | -
IGPS: indole-3-glycerol-phosphate synthase | 1-(2-Carboxyphenylamino)-1-deoxy-D-ribulose 5-phosphate + H+ => C-(3-Indolyl)-glycerol 3-phosphate + CO2 + H2O | cytosol | 4.1.1.48 | g.239717.CDS.2467 or g.239717.CDS.3545 | -
TRPS1: tryptophan synthase (indoleglycerol phosphate) | C-(3-Indolyl)-glycerol 3-phosphate + L-serine => Glyceraldehyde 3-phosphate + H2O + L-tryptophan | cytosol | 4.2.1.20 | (g.239717.CDS.1685 and g.239717.CDS.1527) or g.239717.CDS.3613 | -
LTDCL: L-Tryptophan Decarboxy-Lyase | H+ + L-tryptophan => CO2 + tryptaminium | cytosol | 4.1.1.28 | g.239717.CDS.3079 | -
L_TRPCOO: Tryptophan 2-monooxygenase | O2 + L-tryptophan <=> CO2 + H2O + Indole-3-acetamide | cytosol | - | g.239717.CDS.1585 | -
TRPAS2i: Tryptophanase (L-tryptophan) irreversible | H2O + L-tryptophan => Indole + Ammonium + pyruvate | cytosol | - | - | -
TRPS2: tryptophan synthase (indole) | Indole + L-serine => H2O + L-tryptophan | cytosol | 4.2.1.122, 4.2.1.20 | (g.239717.CDS.1685 and g.239717.CDS.1527) or g.239717.CDS.3613 | -
TRPO2: L-Tryptophan:Oxygen 2, 3-Oxidoreductase (Decyclizing) | O2 + L-tryptophan => N-formyl-L-kynurenine | cytosol | 1.13.11.11, 1.13.11.52 | g.239717.CDS.2301 or g.239717.CDS.2301 | -
FKYNH: N-Formyl-L-Kynurenine Amidohydrolase | N-formyl-L-kynurenine + H2O => L-kynurenine + Formate + H+ | cytosol | 3.5.1.9 | g.239717.CDS.2146 | -
TRPS3: tryptophan synthase (indoleglycerol phosphate) | C-(3-Indolyl)-glycerol 3-phosphate => Glyceraldehyde 3-phosphate + Indole | cytosol | 4.1.2.8, 4.2.1.20 | (g.239717.CDS.1527 and g.239717.CDS.1685) or g.239717.CDS.3613 | -
ANS2: anthranilate synthase 2 | chorismate + Ammonium => anthranilate + H2O + H+ + pyruvate | cytosol | 4.1.3.27 | (g.239717.CDS.3437 and g.239717.CDS.3528) or g.239717.CDS.1264 | -
HKYNH: 3-Hydroxy-L-Kynurenine Hydrolase | H2O + 3-hydroxy-L-kynurenine => 3-hydroxyanthranilate + L-alanine | cytosol | 3.7.1.3 | g.239717.CDS.1562 | -

Genes: g.239717.CDS.3079, g.239717.CDS.868, g.239717.CDS.3593, g.239717.CDS.2007, g.239717.CDS.2582, g.239717.CDS.230, g.239717.CDS.752, g.239717.CDS.1088, g.239717.CDS.3055, g.239717.CDS.3652, g.239717.CDS.3437, g.239717.CDS.3528, g.239717.CDS.1264, g.239717.CDS.2146, g.239717.CDS.1562, g.239717.CDS.2467, g.239717.CDS.3545, g.239717.CDS.1585, g.239717.CDS.898, g.239717.CDS.2301, g.239717.CDS.1685, g.239717.CDS.1527, g.239717.CDS.3613